# Biotin metabolism - Mycolicibacterium smegmatis INHR2
KEGG pathway msh00780
Organism: Mycolicibacterium smegmatis INHR2 (Prokaryotes > Bacteria > Actinomycetota > Mycolicibacterium)
Projected from a reference pathway through KEGG orthologs, so not all of it need apply to this organism.
Class: Metabolism > Metabolism of cofactors and vitamins

Biotin (vitamin H or vitamin B7) is the essential cofactor of biotin-dependent carboxylases, such as pyruvate carboxylase and acetyl-CoA carboxylase. Mammals cannot synthesize biotin, while in bacteria, fungi, and plants it is synthesized from pimelate thioester through different pathways. In E. coli and many organisms, pimelate thioester is derived from malonyl-ACP. The pathway starts with the methylation to malonyl-ACP methyl ester, followed by the fatty acid chain elongation cycle to form pimeloyl-ACP methyl ester, which is then demethylated to form pimeloyl-ACP. Pimeloyl-ACP is converted to biotin through the final four steps in the biotin bicyclic ring assembly, which are conserved among biotin-producing organisms. In B. subtilis, biotin is derived from pimeloyl-ACP formed by oxidative cleavage of long-chain acyl-ACPs. Some bacteria synthesize biotin from pimeloyl-CoA derived from pimelate. Biotin is covalently attached to biotin-dependent carboxylase by biotin protein ligase, also known as holocarboxylase synthase in mammals, to form an active holocarboxylase. After degradation of the biotinylated carboxylase into biocytin, it is further degraded by biotinidase to release free biotin, which is recycled in holocarboxylase synthesis. Biotin is catabolized by beta-oxidation of the valeric acid side chain or oxidation of sulfur in the heterocyclic ring.

Biotin biosynthesis, pimeloyl-ACP/CoA => biotin (module M00123, complete in this genome)
1) Pimeloyl-[acyl-carrier protein] => 8-Amino-7-oxononanoate. Pimeloyl-[acyl-carrier protein] + L-Alanine <=> 8-Amino-7-oxononanoate + Acyl-carrier protein + CO2 (R10124, EC 2.3.1.47). Catalysed by 8-amino-7-oxononanoate synthase: LI98_15865.
2) New starting compound: Pimeloyl-CoA => 8-Amino-7-oxononanoate. Pimeloyl-CoA + L-Alanine <=> 8-Amino-7-oxononanoate + CoA + CO2 (R03210, EC 2.3.1.47). Catalysed by 8-amino-7-oxononanoate synthase: LI98_15865.
3) 8-Amino-7-oxononanoate => 7,8-Diaminononanoate. S-Adenosyl-L-methionine + 8-Amino-7-oxononanoate <=> S-Adenosyl-4-methylthio-2-oxobutanoate + 7,8-Diaminononanoate (R03231, EC 2.6.1.62). Catalysed by adenosylmethionine---8-amino-7-oxononanoate aminotransferase: LI98_15860.
4) 7,8-Diaminononanoate => Dethiobiotin. ATP + 7,8-Diaminononanoate + CO2 <=> ADP + Orthophosphate + Dethiobiotin (R03182, EC 6.3.3.3). Catalysed by dethiobiotin synthetase: LI98_15870.
5) Dethiobiotin => Biotin. Dethiobiotin + Sulfur donor + 2 S-Adenosyl-L-methionine + 2 e- + 2 H+ <=> Biotin + 2 L-Methionine + 2 5'-Deoxyadenosine (R01078, EC 2.8.1.6). Catalysed by biotin synthase: LI98_15890.

Further reactions
* 3-Ketoglutaryl-[acp] methyl ester => 3-Hydroxyglutaryl-[acp] methyl ester. 3-Ketoglutaryl-[acp] methyl ester + NADPH + H+ <=> 3-Hydroxyglutaryl-[acp] methyl ester + NADP+ (R10116, EC 1.1.1.100). Catalysed by 3-oxoacyl-[acyl-carrier protein] reductase: LI98_12630, LI98_19000, LI98_03550, LI98_23925, LI98_03870, LI98_05760, LI98_20125, LI98_01350, LI98_10990, LI98_29730, LI98_20650, LI98_20680, fabG (LI98_01860), LI98_21570, LI98_26210, LI98_23995, LI98_10120.
* 3-Ketopimeloyl-[acp] methyl ester => 3-Hydroxypimeloyl-[acp] methyl ester. 3-Ketopimeloyl-[acp] methyl ester + NADPH + H+ <=> 3-Hydroxypimeloyl-[acp] methyl ester + NADP+ (R10120, EC 1.1.1.100). Catalysed by 3-oxoacyl-[acyl-carrier protein] reductase: LI98_12630, LI98_19000, LI98_03550, LI98_23925, LI98_03870, LI98_05760, LI98_20125, LI98_01350, LI98_10990, LI98_29730, LI98_20650, LI98_20680, fabG, LI98_21570, LI98_26210, LI98_23995, LI98_10120.
* 8-Amino-7-(carboxyamino)nonanoate => Dethiobiotin. 8-Amino-7-(carboxyamino)nonanoate + ATP <=> Dethiobiotin + ADP + Orthophosphate (R12934, EC 6.3.3.3). Catalysed by dethiobiotin synthetase: LI98_15870.
* Biotin => Biotinyl-5'-AMP. ATP + Biotin <=> Diphosphate + Biotinyl-5'-AMP (R01074, EC 6.3.4.15). Catalysed by BirA family transcriptional regulator, biotin operon repressor / biotin---[acetyl-CoA-carboxylase] ligase: LI98_09085.
* Biotinyl-5'-AMP => Holo-[carboxylase]. Biotinyl-5'-AMP + Apo-[carboxylase] <=> AMP + Holo-[carboxylase] (R05145, EC 6.3.4.15). Catalysed by BirA family transcriptional regulator, biotin operon repressor / biotin---[acetyl-CoA-carboxylase] ligase: LI98_09085.
* Biotin sulfoxide => Biotin. Biotin sulfoxide + NADPH + H+ <=> Biotin + NADP+ + H2O (R10127, EC 1.-.-.-). Catalysed by biotin/methionine sulfoxide reductase: LI98_13625.

Modules complete in this genome
* Biotin biosynthesis, pimeloyl-ACP/CoA => biotin (M00123)
